# Cardiolipin Biosynthesis CL(16:1(9Z)/15:0cycw5/14:0/16:1(9Z)) (SMP0672200)

Organism: Escherichia coli O6:H1 (strain CFT073 / ATCC 700928 / UPEC)
Category: Metabolite Pathway / Metabolic
Propagated by homology from SMP0641455

## Description
Phospholipids are membrane components in E. coli. The major phospholipids of E. coli are phosphatidylethanolamine, phosphatidylglycerol, and cardiolipin. All phospholipids contain sn-glycerol-3-phosphate esterified with fatty acids at the sn-1 and sn-2 positions. The reaction starts from a glycerone phosphate (dihydroxyacetone phosphate) produced in glycolysis. The glycerone phosphate is transformed into an sn-glycerol 3-phosphate (glycerol 3 phosphate) by NADPH-driven glycerol-3-phosphate dehydrogenase. sn-Glycerol 3-phosphate is transformed to a 1-acyl-sn-glycerol 3-phosphate (lysophosphatidic acid). This can be achieved by an sn-glycerol-3-phosphate acyltransferase that interacts either with a long-chain acyl-CoA or with an acyl-[acp]. The 1-acyl-sn-glycerol 3-phosphate is transformed into a 1,2-diacyl-sn-glycerol 3-phosphate (phosphatidic acid) through a 1-acylglycerol-3-phosphate O-acyltransferase. This compound is then converted into a CPD-diacylglycerol through a CTP phosphatidate cytididyltransferase. CPD-diacylglycerol can be transformed either into an L-1-phosphatidylserine or an L-1-phosphatidylglycerol-phosphate through a phosphatidylserine synthase or a phosphatidylglycerophosphate synthase, respectively. The L-1-phosphatidylserine transforms into L-1-phosphatidylethanolamine through a phosphatidylserine decarboxylase. On the other hand, L-1-phosphatidylglycerol-phosphate gets transformed into an L-1-phosphatidyl-glycerol through a phosphatidylglycerophosphatase. These 2 products combine to produce a cardiolipin and an ethanolamine. The L-1 phosphatidyl-glycerol can also interact with cardiolipin synthase resulting in a glycerol and a cardiolipin.

## References
PMID 8041620, PMID 9278503, PMID 16738553, PMID 10074094, PMID 6251087, PMID 6997313, PMID 1557036, PMID 2995358, PMID 2002065, PMID 9205837, PMID 3042771, PMID 7610040, PMID 2846511, PMID 8940025, PMID 9097039, PMID 2846510, PMID 8905232